One subsystem of JX_bin_40_pep (JianfengLiu1/Biohydrogen_GEMs_iMeta), a genome-scale metabolic model of an organism or community that the file does not name: 7 reactions and 4 genes.
The model file names no subsystems; reactions are grouped by the subsystem or pathway that their identifiers have in BiGG, VMH, KEGG or MetaCyc, so a group may be only a fragment of its pathway.

1. DGTP:pyruvate 2-O-phosphotransferase, cytosol, EC 2.7.1.40
   DGDP + H+ + Phosphoenolpyruvate => DGTP + Pyruvate  (cytosol)
   Genes: JX_bin_40_GM001022

2. ANTDR
   ATP + Reduced FMN => DATP + FMN C17H19N4O9P + H2O  (cytosol)
   Genes: JX_bin_40_GM000210

3. Deoxyguanosine kinase, EC 2.7.1.113, 2.7.1.145, 2.7.1.74
   ATP + Deoxyguanosine => ADP + DGMP + H+  (cytosol)
   Genes: JX_bin_40_GM000987

4. GDPDPKE
   ATP + GTP + 6 H+ => AMP + PppGpp  (cytosol)
   Genes: JX_bin_40_GM001030

5. PPGPPDPE
   H2O + PppGpp => GTP + 7 H+ + Diphosphate  (cytosol)
   Genes: JX_bin_40_GM001030

6. RNTR2_2
   Reduced FMN + GTP => DGTP + FMN C17H19N4O9P + H2O  (cytosol)
   Genes: JX_bin_40_GM000210

7. DATP:pyruvate O2-phosphotransferase Purine metabolism EC:2.7.1.40
   DADP + H+ + Phosphoenolpyruvate => DATP + Pyruvate  (cytosol)
   Genes: JX_bin_40_GM001022

Genes: JX_bin_40_GM001022, JX_bin_40_GM000210, JX_bin_40_GM000987, JX_bin_40_GM001030

Subsystem: Purine metabolism